rm_E_siliculosus (natJimenez/eukaryo_methods): N-Glycan biosynthesis
Organism: an organism or community that the file does not name
7 reactions and 7 genes.
The model file names no subsystems; reactions are grouped by the subsystem or pathway that their identifiers have in BiGG, VMH, KEGG or MetaCyc, so a group may be only a fragment of its pathway.

- CPD-5161 + GDP-alpha-D-mannose -> CPD-5162 + GDP + H+ in the system. GDP-Man:Man2GlcNAc2-PP-dolichol alpha-1,6-mannosyltransferase (EC 2.4.1.257), encoded by CBJ28262.1.
- CPD-171 + CPD-5164 -> CPD-5165 + DOLICHOLP + H+ in the system. dolichyl-P-Man:Man5GlcNAc2-PP-dolichol alpha-1,3-mannosyltransferase (EC 2.4.1.258), encoded by CBJ29699.1.
- DOLICHOLP + UDP-N-acetyl-alpha-D-glucosamine -> CPD-190 + UMP in the system. UDP-N-acetylglucosaminemdashdolichyl-phosphate N-acetylglucosaminephosphotransferase (EC 2.7.8.15), encoded by CBN75494.1.
- DOLICHOLP + GDP-alpha-D-mannose -> CPD-171 + GDP in the system. dolichyl-phosphate mannose synthase;dolichol phosphate mannose synthase;dolichyl-phosphate beta-D-mannosyltransferase (EC 2.4.1.83), encoded by CBJ48339.1.
- UDP-alpha-D-glucose + DOLICHOLP -> CPD-166 + UDP in the system. UDP-glucose:dolichyl-phosphate glucosyltransferase (EC 2.4.1.117), encoded by CBN74991.1.
- CPD-166 + CPD-5169 -> CPD-5170 + DOLICHOLP + H+ in the system. (glucosyl)-(mannosyl)9-(N-acetylglucosaminyl)2-diphosphodolichol glucosyltransferase (EC 2.4.1.265), encoded by CBJ33171.1. PMID 12480927, 3536907.
- CPD-166 + CPD-5168 -> CPD-5169 + DOLICHOLP + H+ in the system. (mannosyl)9-(N-acetylglucosaminyl)2-diphosphodolichol glucosyltransferase (EC 2.4.1.267), encoded by CBJ33201.1.

Genes: CBJ29699.1, CBJ33171.1, CBN75494.1, CBJ33201.1, CBJ48339.1, CBJ28262.1, CBN74991.1